Phenylalanine metabolism in Streptococcus pneumoniae GA13430
Subsystem of AGORA2 Streptococcus pneumoniae GA13430, a genome-scale metabolic model of Streptococcus pneumoniae GA13430, version 2.01. It holds 11 reactions and 12 genes.

- D-Erythrose 4-phosphate + H2O + Phosphoenolpyruvate => 2-Dehydro-3-deoxy-D-arabino-heptonate 7-phosphate + phosphate in the cytosol. 3-deoxy-D-arabino-heptulosonate 7-phosphate synthetase (EC 4.1.2.15), encoded by unknown genes and (CN23_RS10945 or CN23_RS10940).
- 2-Dehydro-3-deoxy-D-arabino-heptonate 7-phosphate => 3-Dehydroquinate + phosphate in the cytosol. 3-dehydroquinate synthase (EC 4.2.3.4), encoded by CN23_RS09445.
- 3-Dehydroquinate => 3-Dehydroshikimate + H2O in the cytosol. 3-dehydroquinate dehydratase, irreversible (EC 4.2.1.10), encoded by CN23_RS09455.
- 3-Dehydroshikimate + H+ + NADPH <=> NADP+ + Shikimate in the cytosol. shikimate dehydrogenase (EC 1.1.1.25), encoded by CN23_RS09450.
- ATP + Shikimate => ADP + H+ + Shikimate 5-phosphate in the cytosol. shikimate kinase (EC 2.7.1.71), encoded by 760770.3.1292_1.peg.
- Phosphoenolpyruvate + Shikimate 5-phosphate <=> 5-O-(1-Carboxyvinyl)-3-phosphoshikimate + phosphate in the cytosol. 3-phosphoshikimate 1-carboxyvinyltransferase (EC 2.5.1.19), encoded by 760770.3.1293_6.peg.
- 5-O-(1-Carboxyvinyl)-3-phosphoshikimate => chorismate + phosphate in the cytosol. chorismate synthase (EC 4.2.3.5), encoded by 760770.3.1296_9.peg.
- chorismate => Prephenate in the cytosol. chorismate mutase (EC 5.4.99.5), encoded by 760770.3.1193_10.peg.
- L-Arogenate + Oxaloacetate <=> L-aspartate + Prephenate in the cytosol. L-arogenate:2-oxoglutarate aminotransferase (EC 2.6.1.57), encoded by 760770.3.1462_21.peg or 760770.3.35_18.peg.
- H+ + Prephenate => CO2 + H2O + keto-phenylpyruvate in the cytosol. prephenate dehydratase (EC 4.2.1.51), encoded by 760770.3.1291_13.peg.
- 2-Oxoglutarate + L-phenylalanine <=> L-glutamate + keto-phenylpyruvate in the cytosol. Phenylalanine Transaminase (EC 2.6.1.1, 2.6.1.42, 2.6.1.5, 2.6.1.57, 2.6.1.58, 2.6.1.9), encoded by 760770.3.1462_21.peg or 760770.3.35_18.peg.